pcYeast (hongzhonglu/Unified_Yeast_GEMs_Database): Reactions with no subsystem (part 117 of 154)
Organism: Saccharomyces cerevisiae S288C
16594 reactions and 677 genes.

13768. biosynthesis L28 from YGL103W (YGL103W_biosynthesis)
   YGL103W_folding => L28  (cytoplasm)

13769. YGL103W Misfolding (YGL103W_misfolding_cytoplasm)
   YGL103W_folding => YGL103W_misfolding  (cytoplasm)

13770. YGL103W refolding (YGL103W_refolding_cytoplasm)
   YGL103W_misfolding => YGL103W_folding  (cytoplasm)

13771. YGL103W Misfolding degradation (YGL103W_degradation_misfolding_cytoplasm)
   YGL103W_misfolding => YGL103W_subunit  (cytoplasm)

13772. degradation of YGL103W Peptide (YGL103W_subunit_degradation)
   193 H2O + 193 ATP + YGL103W_subunit => 193 H+ + 193 phosphate + 5 L-glutamate + 4 L-methionine + 12 L-alanine + 4 L-glutamine + 193 ADP + 5 L-aspartate + 18 L-glycine + 12 L-arginine + 3 L-asparagine + 5 L-serine + 10 L-histidine + 9 L-isoleucine + 8 L-proline + 5 L-threonine + 2 L-tryptophan + 5 L-tyrosine + 9 L-leucine + 18 L-lysine + 5 L-phenylalanine + 10 L-valine  (cytoplasm)
   Genes: Proteasome

13773. biosynthesis of YFR032C-A Peptide (YFR032CA_translation)
   1057 H2O + 937 ATP + 120 GTP + 2 Ala-tRNA(GCC) + 7 Ala-tRNA(GCU) + 4 Arg-tRNA(AGA) + 4 Asn-tRNA(AAC) + Asp-tRNA(GAU) + Gln-tRNA(CAA) + Gly-tRNA(GGC) + 2 Gly-tRNA(GGU) + 4 His-tRNA(CAC) + 2 His-tRNA(CAU) + Ile-tRNA(AUC) + Leu-tRNA(CUA) + 2 Leu-tRNA(UUG) + 2 Lys-tRNA(AAA) + 11 Lys-tRNA(AAG) + Met1-tRNA(AUG1) + Phe-tRNA(UUU) + 2 Pro-tRNA(CCA) + Pro-tRNA(CCU) + 2 Ser-tRNA(UCU) + 3 Thr-tRNA(ACC) + Thr-tRNA(ACU) + 2 Tyr-tRNA(UAC) + Val-tRNA(GUU) => 1057 H+ + 1057 phosphate + 937 ADP + 120 GDP + 2 tRNA(AAA) + 4 tRNA(AAC) + 11 tRNA(AAG) + 3 tRNA(ACC) + tRNA(ACU) + 4 tRNA(AGA) + tRNA(AUC) + tRNA(AUG1) + tRNA(CAA) + 4 tRNA(CAC) + 2 tRNA(CAU) + 2 tRNA(CCA) + tRNA(CCU) + tRNA(CUA) + tRNA(GAU) + 2 tRNA(GCC) + 7 tRNA(GCU) + tRNA(GGC) + 2 tRNA(GGU) + tRNA(GUU) + 2 tRNA(UAC) + 2 tRNA(UCU) + 2 tRNA(UUG) + tRNA(UUU) + YFR032C-A_peptide  (cytoplasm)
   Genes: Ribosome

13774. YFR032C-A folding (YFR032CA_folding_cytoplasm)
   YFR032C-A_peptide => YFR032C-A_folding  (cytoplasm)

13775. biosynthesis L29 from YFR032C-A (YFR032CA_biosynthesis)
   YFR032C-A_folding => L29  (cytoplasm)

13776. YFR032C-A Misfolding (YFR032CA_misfolding_cytoplasm)
   YFR032C-A_folding => YFR032C-A_misfolding  (cytoplasm)

13777. YFR032C-A refolding (YFR032CA_refolding_cytoplasm)
   YFR032C-A_misfolding => YFR032C-A_folding  (cytoplasm)

13778. YFR032C-A Misfolding degradation (YFR032CA_degradation_misfolding_cytoplasm)
   YFR032C-A_misfolding => YFR032C-A_subunit  (cytoplasm)

13779. degradation of YFR032C-A Peptide (YFR032CA_subunit_degradation)
   76 H2O + 76 ATP + YFR032C-A_subunit => 76 H+ + 76 phosphate + L-methionine + 9 L-alanine + L-glutamine + 76 ADP + L-aspartate + 3 L-glycine + 4 L-arginine + 4 L-asparagine + 2 L-serine + 6 L-histidine + L-isoleucine + 3 L-proline + 4 L-threonine + 2 L-tyrosine + 3 L-leucine + 13 L-lysine + L-phenylalanine + L-valine  (cytoplasm)
   Genes: Proteasome

13780. biosynthesis of YGL030W Peptide (YGL030W_translation)
   499 H2O + 287 ATP + 212 GTP + 2 Ala-tRNA(GCC) + 6 Ala-tRNA(GCU) + 3 Arg-tRNA(AGA) + 4 Asn-tRNA(AAC) + Asp-tRNA(GAC) + Asp-tRNA(GAU) + 4 Gln-tRNA(CAA) + 5 Glu-tRNA(GAA) + 9 Gly-tRNA(GGU) + 5 Ile-tRNA(AUC) + 2 Ile-tRNA(AUU) + 2 Leu-tRNA(UUA) + 11 Leu-tRNA(UUG) + Lys-tRNA(AAA) + 11 Lys-tRNA(AAG) + Met1-tRNA(AUG1) + Met2-tRNA(AUG) + 2 Phe-tRNA(UUC) + 2 Pro-tRNA(CCA) + 4 Ser-tRNA(UCC) + 6 Ser-tRNA(UCU) + 3 Thr-tRNA(ACC) + 4 Thr-tRNA(ACU) + 5 Tyr-tRNA(UAC) + Tyr-tRNA(UAU) + 5 Val-tRNA(GUC) + 4 Val-tRNA(GUU) => 499 H+ + 499 phosphate + 287 ADP + 212 GDP + tRNA(AAA) + 4 tRNA(AAC) + 11 tRNA(AAG) + 3 tRNA(ACC) + 4 tRNA(ACU) + 3 tRNA(AGA) + 5 tRNA(AUC) + tRNA(AUG) + tRNA(AUG1) + 2 tRNA(AUU) + 4 tRNA(CAA) + 2 tRNA(CCA) + 5 tRNA(GAA) + tRNA(GAC) + tRNA(GAU) + 2 tRNA(GCC) + 6 tRNA(GCU) + 9 tRNA(GGU) + 5 tRNA(GUC) + 4 tRNA(GUU) + 5 tRNA(UAC) + tRNA(UAU) + 4 tRNA(UCC) + 6 tRNA(UCU) + 2 tRNA(UUA) + 2 tRNA(UUC) + 11 tRNA(UUG) + YGL030W_peptide  (cytoplasm)
   Genes: Ribosome

13781. YGL030W folding (YGL030W_folding_cytoplasm)
   YGL030W_peptide => YGL030W_folding  (cytoplasm)

13782. biosynthesis L30 from YGL030W (YGL030W_biosynthesis)
   YGL030W_folding => L30  (cytoplasm)

13783. YGL030W Misfolding (YGL030W_misfolding_cytoplasm)
   YGL030W_folding => YGL030W_misfolding  (cytoplasm)

13784. YGL030W refolding (YGL030W_refolding_cytoplasm)
   YGL030W_misfolding => YGL030W_folding  (cytoplasm)

13785. YGL030W Misfolding degradation (YGL030W_degradation_misfolding_cytoplasm)
   YGL030W_misfolding => YGL030W_subunit  (cytoplasm)

13786. degradation of YGL030W Peptide (YGL030W_subunit_degradation)
   136 H2O + 136 ATP + YGL030W_subunit => 136 H+ + 136 phosphate + 5 L-glutamate + 2 L-methionine + 8 L-alanine + 4 L-glutamine + 136 ADP + 2 L-aspartate + 9 L-glycine + 3 L-arginine + 4 L-asparagine + 10 L-serine + 7 L-isoleucine + 2 L-proline + 7 L-threonine + 6 L-tyrosine + 13 L-leucine + 12 L-lysine + 2 L-phenylalanine + 9 L-valine  (cytoplasm)
   Genes: Proteasome

13787. biosynthesis of YDL075W Peptide (YDL075W_translation)
   494 H2O + 266 ATP + 228 GTP + 4 Ala-tRNA(GCC) + 6 Ala-tRNA(GCU) + 9 Arg-tRNA(AGA) + 2 Arg-tRNA(CGU) + 4 Asn-tRNA(AAC) + 2 Asp-tRNA(GAC) + 3 Asp-tRNA(GAU) + 2 Gln-tRNA(CAA) + 10 Glu-tRNA(GAA) + 6 Gly-tRNA(GGU) + 3 His-tRNA(CAC) + Ile-tRNA(AUC) + 3 Ile-tRNA(AUU) + 2 Leu-tRNA(CUA) + 3 Leu-tRNA(UUA) + 6 Leu-tRNA(UUG) + 2 Lys-tRNA(AAA) + 11 Lys-tRNA(AAG) + Met1-tRNA(AUG1) + Met2-tRNA(AUG) + 3 Phe-tRNA(UUC) + 3 Pro-tRNA(CCA) + Pro-tRNA(CCU) + 3 Ser-tRNA(UCC) + Ser-tRNA(UCU) + Thr-tRNA(ACC) + 3 Thr-tRNA(ACU) + Trp-tRNA(UGG) + 3 Tyr-tRNA(UAC) + 7 Val-tRNA(GUC) + 6 Val-tRNA(GUU) => 494 H+ + 494 phosphate + 266 ADP + 228 GDP + 2 tRNA(AAA) + 4 tRNA(AAC) + 11 tRNA(AAG) + tRNA(ACC) + 3 tRNA(ACU) + 9 tRNA(AGA) + tRNA(AUC) + tRNA(AUG) + tRNA(AUG1) + 3 tRNA(AUU) + 2 tRNA(CAA) + 3 tRNA(CAC) + 3 tRNA(CCA) + tRNA(CCU) + 2 tRNA(CGU) + 2 tRNA(CUA) + 10 tRNA(GAA) + 2 tRNA(GAC) + 3 tRNA(GAU) + 4 tRNA(GCC) + 6 tRNA(GCU) + 6 tRNA(GGU) + 7 tRNA(GUC) + 6 tRNA(GUU) + 3 tRNA(UAC) + 3 tRNA(UCC) + tRNA(UCU) + tRNA(UGG) + 3 tRNA(UUA) + 3 tRNA(UUC) + 6 tRNA(UUG) + YDL075W_peptide  (cytoplasm)
   Genes: Ribosome

13788. YDL075W folding (YDL075W_folding_cytoplasm)
   YDL075W_peptide => YDL075W_folding  (cytoplasm)

13789. biosynthesis L31 from YDL075W (YDL075W_biosynthesis)
   YDL075W_folding => L31  (cytoplasm)

13790. YDL075W Misfolding (YDL075W_misfolding_cytoplasm)
   YDL075W_folding => YDL075W_misfolding  (cytoplasm)

13791. YDL075W refolding (YDL075W_refolding_cytoplasm)
   YDL075W_misfolding => YDL075W_folding  (cytoplasm)

13792. YDL075W Misfolding degradation (YDL075W_degradation_misfolding_cytoplasm)
   YDL075W_misfolding => YDL075W_subunit  (cytoplasm)

13793. degradation of YDL075W Peptide (YDL075W_subunit_degradation)
   146 H2O + 146 ATP + YDL075W_subunit => 146 H+ + 146 phosphate + 10 L-glutamate + 2 L-methionine + 10 L-alanine + 2 L-glutamine + 146 ADP + 5 L-aspartate + 6 L-glycine + 11 L-arginine + 4 L-asparagine + 4 L-serine + 3 L-histidine + 4 L-isoleucine + 4 L-proline + 4 L-threonine + L-tryptophan + 3 L-tyrosine + 11 L-leucine + 13 L-lysine + 3 L-phenylalanine + 13 L-valine  (cytoplasm)
   Genes: Proteasome

13794. biosynthesis of YLR406C Peptide (YLR406C_translation)
   487 H2O + 259 ATP + 228 GTP + 5 Ala-tRNA(GCC) + 5 Ala-tRNA(GCU) + 9 Arg-tRNA(AGA) + 2 Arg-tRNA(CGU) + 4 Asn-tRNA(AAC) + Asp-tRNA(GAC) + 3 Asp-tRNA(GAU) + 2 Gln-tRNA(CAA) + 11 Glu-tRNA(GAA) + 6 Gly-tRNA(GGU) + 2 His-tRNA(CAC) + His-tRNA(CAU) + 4 Ile-tRNA(AUC) + 3 Leu-tRNA(CUA) + 2 Leu-tRNA(UUA) + 6 Leu-tRNA(UUG) + 6 Lys-tRNA(AAA) + 7 Lys-tRNA(AAG) + Met1-tRNA(AUG1) + Met2-tRNA(AUG) + 2 Phe-tRNA(UUC) + Phe-tRNA(UUU) + 4 Pro-tRNA(CCA) + 2 Ser-tRNA(UCC) + Ser-tRNA(UCU) + 2 Thr-tRNA(ACC) + 2 Thr-tRNA(ACU) + Trp-tRNA(UGG) + 3 Tyr-tRNA(UAC) + 5 Val-tRNA(GUC) + Val-tRNA(GUG) + 7 Val-tRNA(GUU) + Ser-tRNA(AGU) => 487 H+ + 487 phosphate + 259 ADP + 228 GDP + 6 tRNA(AAA) + 4 tRNA(AAC) + 7 tRNA(AAG) + 2 tRNA(ACC) + 2 tRNA(ACU) + 9 tRNA(AGA) + 4 tRNA(AUC) + tRNA(AUG) + tRNA(AUG1) + 2 tRNA(CAA) + 2 tRNA(CAC) + tRNA(CAU) + 4 tRNA(CCA) + 2 tRNA(CGU) + 3 tRNA(CUA) + 11 tRNA(GAA) + tRNA(GAC) + 3 tRNA(GAU) + 5 tRNA(GCC) + 5 tRNA(GCU) + 6 tRNA(GGU) + 5 tRNA(GUC) + tRNA(GUG) + 7 tRNA(GUU) + 3 tRNA(UAC) + 2 tRNA(UCC) + tRNA(UCU) + tRNA(UGG) + 2 tRNA(UUA) + 2 tRNA(UUC) + 6 tRNA(UUG) + tRNA(UUU) + tRNA(AGU) + YLR406C_peptide  (cytoplasm)
   Genes: Ribosome

13795. YLR406C folding (YLR406C_folding_cytoplasm)
   YLR406C_peptide => YLR406C_folding  (cytoplasm)

13796. biosynthesis L31 from YLR406C (YLR406C_biosynthesis)
   YLR406C_folding => L31  (cytoplasm)

13797. YLR406C Misfolding (YLR406C_misfolding_cytoplasm)
   YLR406C_folding => YLR406C_misfolding  (cytoplasm)

13798. YLR406C refolding (YLR406C_refolding_cytoplasm)
   YLR406C_misfolding => YLR406C_folding  (cytoplasm)

13799. YLR406C Misfolding degradation (YLR406C_degradation_misfolding_cytoplasm)
   YLR406C_misfolding => YLR406C_subunit  (cytoplasm)

13800. degradation of YLR406C Peptide (YLR406C_subunit_degradation)
   146 H2O + 146 ATP + YLR406C_subunit => 146 H+ + 146 phosphate + 11 L-glutamate + 2 L-methionine + 10 L-alanine + 2 L-glutamine + 146 ADP + 4 L-aspartate + 6 L-glycine + 11 L-arginine + 4 L-asparagine + 4 L-serine + 3 L-histidine + 4 L-isoleucine + 4 L-proline + 4 L-threonine + L-tryptophan + 3 L-tyrosine + 11 L-leucine + 13 L-lysine + 3 L-phenylalanine + 13 L-valine  (cytoplasm)
   Genes: Proteasome

13801. biosynthesis of YBL092W Peptide (YBL092W_translation)
   1373 H2O + 1111 ATP + 262 GTP + 2 Ala-tRNA(GCC) + 10 Ala-tRNA(GCU) + 8 Arg-tRNA(AGA) + 3 Arg-tRNA(CGU) + 7 Asn-tRNA(AAC) + 2 Asp-tRNA(GAC) + Asp-tRNA(GAU) + 2 Gln-tRNA(CAA) + 4 Glu-tRNA(GAA) + 7 Gly-tRNA(GGU) + 7 His-tRNA(CAC) + His-tRNA(CAU) + 4 Ile-tRNA(AUC) + 4 Ile-tRNA(AUU) + 2 Leu-tRNA(UUA) + 7 Leu-tRNA(UUG) + 19 Lys-tRNA(AAG) + Met1-tRNA(AUG1) + Met2-tRNA(AUG) + 3 Phe-tRNA(UUC) + Phe-tRNA(UUU) + 4 Pro-tRNA(CCA) + Pro-tRNA(CCU) + Ser-tRNA(UCA) + 2 Ser-tRNA(UCC) + 5 Ser-tRNA(UCU) + 6 Thr-tRNA(ACC) + 2 Thr-tRNA(ACU) + Trp-tRNA(UGG) + 3 Tyr-tRNA(UAC) + 4 Val-tRNA(GUC) + 5 Val-tRNA(GUU) => 1373 H+ + 1373 phosphate + 1111 ADP + 262 GDP + 7 tRNA(AAC) + 19 tRNA(AAG) + 6 tRNA(ACC) + 2 tRNA(ACU) + 8 tRNA(AGA) + 4 tRNA(AUC) + tRNA(AUG) + tRNA(AUG1) + 4 tRNA(AUU) + 2 tRNA(CAA) + 7 tRNA(CAC) + tRNA(CAU) + 4 tRNA(CCA) + tRNA(CCU) + 3 tRNA(CGU) + 4 tRNA(GAA) + 2 tRNA(GAC) + tRNA(GAU) + 2 tRNA(GCC) + 10 tRNA(GCU) + 7 tRNA(GGU) + 4 tRNA(GUC) + 5 tRNA(GUU) + 3 tRNA(UAC) + tRNA(UCA) + 2 tRNA(UCC) + 5 tRNA(UCU) + tRNA(UGG) + 2 tRNA(UUA) + 3 tRNA(UUC) + 7 tRNA(UUG) + tRNA(UUU) + YBL092W_peptide  (cytoplasm)
   Genes: Ribosome

13802. YBL092W folding (YBL092W_folding_cytoplasm)
   YBL092W_peptide => YBL092W_folding  (cytoplasm)

13803. biosynthesis L32 from YBL092W (YBL092W_biosynthesis)
   YBL092W_folding => L32  (cytoplasm)

13804. YBL092W Misfolding (YBL092W_misfolding_cytoplasm)
   YBL092W_folding => YBL092W_misfolding  (cytoplasm)

13805. YBL092W refolding (YBL092W_refolding_cytoplasm)
   YBL092W_misfolding => YBL092W_folding  (cytoplasm)

13806. YBL092W Misfolding degradation (YBL092W_degradation_misfolding_cytoplasm)
   YBL092W_misfolding => YBL092W_subunit  (cytoplasm)

13807. degradation of YBL092W Peptide (YBL092W_subunit_degradation)
   169 H2O + 169 ATP + YBL092W_subunit => 169 H+ + 169 phosphate + 4 L-glutamate + 2 L-methionine + 12 L-alanine + 2 L-glutamine + 169 ADP + 3 L-aspartate + 7 L-glycine + 11 L-arginine + 7 L-asparagine + 8 L-serine + 8 L-histidine + 8 L-isoleucine + 5 L-proline + 8 L-threonine + L-tryptophan + 3 L-tyrosine + 9 L-leucine + 19 L-lysine + 4 L-phenylalanine + 9 L-valine  (cytoplasm)
   Genes: Proteasome

13808. biosynthesis of YPL143W Peptide (YPL143W_translation)
   470 H2O + 254 ATP + 216 GTP + 4 Ala-tRNA(GCC) + 4 Ala-tRNA(GCU) + 9 Arg-tRNA(AGA) + Arg-tRNA(CGU) + 5 Asn-tRNA(AAC) + 2 Asn-tRNA(AAU) + Asp-tRNA(GAU) + 3 Gln-tRNA(CAA) + 3 Glu-tRNA(GAA) + 8 Gly-tRNA(GGU) + 2 His-tRNA(CAC) + His-tRNA(CAU) + 4 Ile-tRNA(AUC) + 2 Ile-tRNA(AUU) + Leu-tRNA(UUA) + 5 Leu-tRNA(UUG) + Lys-tRNA(AAA) + 8 Lys-tRNA(AAG) + Met1-tRNA(AUG1) + Met2-tRNA(AUG) + 3 Phe-tRNA(UUC) + Phe-tRNA(UUU) + 4 Pro-tRNA(CCA) + 5 Ser-tRNA(UCC) + 4 Ser-tRNA(UCU) + 3 Thr-tRNA(ACC) + 2 Thr-tRNA(ACU) + Trp-tRNA(UGG) + 6 Tyr-tRNA(UAC) + 7 Val-tRNA(GUC) + 4 Val-tRNA(GUU) + Arg-tRNA(AGG) => 470 H+ + 470 phosphate + 254 ADP + 216 GDP + tRNA(AAA) + 5 tRNA(AAC) + 8 tRNA(AAG) + 2 tRNA(AAU) + 3 tRNA(ACC) + 2 tRNA(ACU) + 9 tRNA(AGA) + 4 tRNA(AUC) + tRNA(AUG) + tRNA(AUG1) + 2 tRNA(AUU) + 3 tRNA(CAA) + 2 tRNA(CAC) + tRNA(CAU) + 4 tRNA(CCA) + tRNA(CGU) + 3 tRNA(GAA) + tRNA(GAU) + 4 tRNA(GCC) + 4 tRNA(GCU) + 8 tRNA(GGU) + 7 tRNA(GUC) + 4 tRNA(GUU) + 6 tRNA(UAC) + 5 tRNA(UCC) + 4 tRNA(UCU) + tRNA(UGG) + tRNA(UUA) + 3 tRNA(UUC) + 5 tRNA(UUG) + tRNA(UUU) + tRNA(AGG) + YPL143W_peptide  (cytoplasm)
   Genes: Ribosome

13809. YPL143W folding (YPL143W_folding_cytoplasm)
   YPL143W_peptide => YPL143W_folding  (cytoplasm)

13810. biosynthesis L33 from YPL143W (YPL143W_biosynthesis)
   YPL143W_folding => L33  (cytoplasm)

13811. YPL143W Misfolding (YPL143W_misfolding_cytoplasm)
   YPL143W_folding => YPL143W_misfolding  (cytoplasm)

13812. YPL143W refolding (YPL143W_refolding_cytoplasm)
   YPL143W_misfolding => YPL143W_folding  (cytoplasm)

13813. YPL143W Misfolding degradation (YPL143W_degradation_misfolding_cytoplasm)
   YPL143W_misfolding => YPL143W_subunit  (cytoplasm)

13814. degradation of YPL143W Peptide (YPL143W_subunit_degradation)
   139 H2O + 139 ATP + YPL143W_subunit => 139 H+ + 139 phosphate + 3 L-glutamate + 2 L-methionine + 8 L-alanine + 3 L-glutamine + 139 ADP + L-aspartate + 8 L-glycine + 11 L-arginine + 7 L-asparagine + 9 L-serine + 3 L-histidine + 6 L-isoleucine + 4 L-proline + 5 L-threonine + L-tryptophan + 6 L-tyrosine + 6 L-leucine + 9 L-lysine + 4 L-phenylalanine + 11 L-valine  (cytoplasm)
   Genes: Proteasome

13815. biosynthesis of YOR234C Peptide (YOR234C_translation)
   471 H2O + 255 ATP + 216 GTP + 4 Ala-tRNA(GCC) + 4 Ala-tRNA(GCU) + 10 Arg-tRNA(AGA) + Arg-tRNA(CGU) + 6 Asn-tRNA(AAC) + Asn-tRNA(AAU) + 3 Gln-tRNA(CAA) + 4 Glu-tRNA(GAA) + Gly-tRNA(GGC) + 7 Gly-tRNA(GGU) + 2 His-tRNA(CAC) + His-tRNA(CAU) + Ile-tRNA(AUC) + 5 Ile-tRNA(AUU) + Leu-tRNA(CUA) + Leu-tRNA(UUA) + 4 Leu-tRNA(UUG) + 2 Lys-tRNA(AAA) + 7 Lys-tRNA(AAG) + Met1-tRNA(AUG1) + Met2-tRNA(AUG) + 3 Phe-tRNA(UUC) + Phe-tRNA(UUU) + 4 Pro-tRNA(CCA) + 4 Ser-tRNA(UCC) + 5 Ser-tRNA(UCU) + 2 Thr-tRNA(ACC) + 3 Thr-tRNA(ACU) + Trp-tRNA(UGG) + 5 Tyr-tRNA(UAC) + Tyr-tRNA(UAU) + 5 Val-tRNA(GUC) + 6 Val-tRNA(GUU) => 471 H+ + 471 phosphate + 255 ADP + 216 GDP + 2 tRNA(AAA) + 6 tRNA(AAC) + 7 tRNA(AAG) + tRNA(AAU) + 2 tRNA(ACC) + 3 tRNA(ACU) + 10 tRNA(AGA) + tRNA(AUC) + tRNA(AUG) + tRNA(AUG1) + 5 tRNA(AUU) + 3 tRNA(CAA) + 2 tRNA(CAC) + tRNA(CAU) + 4 tRNA(CCA) + tRNA(CGU) + tRNA(CUA) + 4 tRNA(GAA) + 4 tRNA(GCC) + 4 tRNA(GCU) + tRNA(GGC) + 7 tRNA(GGU) + 5 tRNA(GUC) + 6 tRNA(GUU) + 5 tRNA(UAC) + tRNA(UAU) + 4 tRNA(UCC) + 5 tRNA(UCU) + tRNA(UGG) + tRNA(UUA) + 3 tRNA(UUC) + 4 tRNA(UUG) + tRNA(UUU) + YOR234C_peptide  (cytoplasm)
   Genes: Ribosome

13816. YOR234C folding (YOR234C_folding_cytoplasm)
   YOR234C_peptide => YOR234C_folding  (cytoplasm)

13817. biosynthesis L33 from YOR234C (YOR234C_biosynthesis)
   YOR234C_folding => L33  (cytoplasm)

13818. YOR234C Misfolding (YOR234C_misfolding_cytoplasm)
   YOR234C_folding => YOR234C_misfolding  (cytoplasm)

13819. YOR234C refolding (YOR234C_refolding_cytoplasm)
   YOR234C_misfolding => YOR234C_folding  (cytoplasm)

13820. YOR234C Misfolding degradation (YOR234C_degradation_misfolding_cytoplasm)
   YOR234C_misfolding => YOR234C_subunit  (cytoplasm)

13821. degradation of YOR234C Peptide (YOR234C_subunit_degradation)
   139 H2O + 139 ATP + YOR234C_subunit => 139 H+ + 139 phosphate + 4 L-glutamate + 2 L-methionine + 8 L-alanine + 3 L-glutamine + 139 ADP + 8 L-glycine + 11 L-arginine + 7 L-asparagine + 9 L-serine + 3 L-histidine + 6 L-isoleucine + 4 L-proline + 5 L-threonine + L-tryptophan + 6 L-tyrosine + 6 L-leucine + 9 L-lysine + 4 L-phenylalanine + 11 L-valine  (cytoplasm)
   Genes: Proteasome

13822. biosynthesis of YER056C-A Peptide (YER056CA_translation)
   520 H2O + 276 ATP + 244 GTP + 5 Ala-tRNA(GCC) + 6 Ala-tRNA(GCU) + 10 Arg-tRNA(AGA) + 3 Arg-tRNA(CGU) + 3 Asn-tRNA(AAC) + Asn-tRNA(AAU) + Asp-tRNA(GAC) + 6 Gln-tRNA(CAA) + 6 Glu-tRNA(GAA) + 7 Gly-tRNA(GGU) + His-tRNA(CAC) + His-tRNA(CAU) + 3 Ile-tRNA(AUC) + 4 Ile-tRNA(AUU) + Leu-tRNA(UUA) + 4 Leu-tRNA(UUG) + 4 Lys-tRNA(AAA) + 15 Lys-tRNA(AAG) + Met1-tRNA(AUG1) + 2 Phe-tRNA(UUC) + 4 Pro-tRNA(CCA) + Ser-tRNA(AGC) + 3 Ser-tRNA(UCC) + 3 Ser-tRNA(UCU) + 5 Thr-tRNA(ACC) + 4 Thr-tRNA(ACU) + 3 Tyr-tRNA(UAC) + 3 Val-tRNA(GUC) + 7 Val-tRNA(GUU) + 4 Cys-tRNA(UGU) => 520 H+ + 520 phosphate + 276 ADP + 244 GDP + 4 tRNA(AAA) + 3 tRNA(AAC) + 15 tRNA(AAG) + tRNA(AAU) + 5 tRNA(ACC) + 4 tRNA(ACU) + 10 tRNA(AGA) + tRNA(AGC) + 3 tRNA(AUC) + tRNA(AUG1) + 4 tRNA(AUU) + 6 tRNA(CAA) + tRNA(CAC) + tRNA(CAU) + 4 tRNA(CCA) + 3 tRNA(CGU) + 6 tRNA(GAA) + tRNA(GAC) + 5 tRNA(GCC) + 6 tRNA(GCU) + 7 tRNA(GGU) + 3 tRNA(GUC) + 7 tRNA(GUU) + 3 tRNA(UAC) + 3 tRNA(UCC) + 3 tRNA(UCU) + tRNA(UUA) + 2 tRNA(UUC) + 4 tRNA(UUG) + 4 tRNA(UGU) + YER056C-A_peptide  (cytoplasm)
   Genes: Ribosome

13823. YER056C-A folding (YER056CA_folding_cytoplasm)
   YER056C-A_peptide => YER056C-A_folding  (cytoplasm)

13824. biosynthesis L34 from YER056C-A (YER056CA_biosynthesis)
   YER056C-A_folding => L34  (cytoplasm)

13825. YER056C-A Misfolding (YER056CA_misfolding_cytoplasm)
   YER056C-A_folding => YER056C-A_misfolding  (cytoplasm)

13826. YER056C-A refolding (YER056CA_refolding_cytoplasm)
   YER056C-A_misfolding => YER056C-A_folding  (cytoplasm)

13827. YER056C-A Misfolding degradation (YER056CA_degradation_misfolding_cytoplasm)
   YER056C-A_misfolding => YER056C-A_subunit  (cytoplasm)

13828. degradation of YER056C-A Peptide (YER056CA_subunit_degradation)
   157 H2O + 157 ATP + YER056C-A_subunit => 157 H+ + 157 phosphate + 6 L-glutamate + L-methionine + 11 L-alanine + 6 L-glutamine + 157 ADP + L-aspartate + 7 L-glycine + 13 L-arginine + 4 L-asparagine + 7 L-serine + 4 L-cysteine + 2 L-histidine + 7 L-isoleucine + 4 L-proline + 9 L-threonine + 3 L-tyrosine + 5 L-leucine + 19 L-lysine + 2 L-phenylalanine + 10 L-valine  (cytoplasm)
   Genes: Proteasome

13829. biosynthesis of YIL052C Peptide (YIL052C_translation)
   534 H2O + 290 ATP + 244 GTP + 2 Ala-tRNA(GCC) + 8 Ala-tRNA(GCU) + 10 Arg-tRNA(AGA) + 3 Arg-tRNA(CGU) + 3 Asn-tRNA(AAC) + Asn-tRNA(AAU) + Asp-tRNA(GAC) + 6 Gln-tRNA(CAA) + 5 Glu-tRNA(GAA) + Glu-tRNA(GAG) + 7 Gly-tRNA(GGU) + 2 His-tRNA(CAC) + 3 Ile-tRNA(AUC) + 3 Ile-tRNA(AUU) + Leu-tRNA(CUA) + 4 Leu-tRNA(UUG) + 2 Lys-tRNA(AAA) + 17 Lys-tRNA(AAG) + Met1-tRNA(AUG1) + 2 Phe-tRNA(UUC) + 4 Pro-tRNA(CCA) + 4 Ser-tRNA(UCC) + 3 Ser-tRNA(UCU) + 3 Thr-tRNA(ACC) + 6 Thr-tRNA(ACU) + 3 Tyr-tRNA(UAC) + 4 Val-tRNA(GUC) + 7 Val-tRNA(GUU) + 4 Cys-tRNA(UGU) + Ser-tRNA(AGU) => 534 H+ + 534 phosphate + 290 ADP + 244 GDP + 2 tRNA(AAA) + 3 tRNA(AAC) + 17 tRNA(AAG) + tRNA(AAU) + 3 tRNA(ACC) + 6 tRNA(ACU) + 10 tRNA(AGA) + 3 tRNA(AUC) + tRNA(AUG1) + 3 tRNA(AUU) + 6 tRNA(CAA) + 2 tRNA(CAC) + 4 tRNA(CCA) + 3 tRNA(CGU) + tRNA(CUA) + 5 tRNA(GAA) + tRNA(GAC) + tRNA(GAG) + 2 tRNA(GCC) + 8 tRNA(GCU) + 7 tRNA(GGU) + 4 tRNA(GUC) + 7 tRNA(GUU) + 3 tRNA(UAC) + 4 tRNA(UCC) + 3 tRNA(UCU) + 2 tRNA(UUC) + 4 tRNA(UUG) + tRNA(AGU) + 4 tRNA(UGU) + YIL052C_peptide  (cytoplasm)
   Genes: Ribosome

13830. YIL052C folding (YIL052C_folding_cytoplasm)
   YIL052C_peptide => YIL052C_folding  (cytoplasm)

13831. biosynthesis L34 from YIL052C (YIL052C_biosynthesis)
   YIL052C_folding => L34  (cytoplasm)

13832. YIL052C Misfolding (YIL052C_misfolding_cytoplasm)
   YIL052C_folding => YIL052C_misfolding  (cytoplasm)

13833. YIL052C refolding (YIL052C_refolding_cytoplasm)
   YIL052C_misfolding => YIL052C_folding  (cytoplasm)

13834. YIL052C Misfolding degradation (YIL052C_degradation_misfolding_cytoplasm)
   YIL052C_misfolding => YIL052C_subunit  (cytoplasm)

13835. degradation of YIL052C Peptide (YIL052C_subunit_degradation)
   157 H2O + 157 ATP + YIL052C_subunit => 157 H+ + 157 phosphate + 6 L-glutamate + L-methionine + 10 L-alanine + 6 L-glutamine + 157 ADP + L-aspartate + 7 L-glycine + 13 L-arginine + 4 L-asparagine + 8 L-serine + 4 L-cysteine + 2 L-histidine + 6 L-isoleucine + 4 L-proline + 9 L-threonine + 3 L-tyrosine + 5 L-leucine + 19 L-lysine + 2 L-phenylalanine + 11 L-valine  (cytoplasm)
   Genes: Proteasome

13836. biosynthesis of YDL191W Peptide (YDL191W_translation)
   561 H2O + 319 ATP + 242 GTP + 3 Ala-tRNA(GCC) + 10 Ala-tRNA(GCU) + 11 Arg-tRNA(AGA) + Asn-tRNA(AAC) + 2 Asp-tRNA(GAC) + 11 Gln-tRNA(CAA) + 7 Glu-tRNA(GAA) + Glu-tRNA(GAG) + 2 Gly-tRNA(GGU) + 4 Ile-tRNA(AUC) + Ile-tRNA(AUU) + Leu-tRNA(CUA) + Leu-tRNA(UUA) + 11 Leu-tRNA(UUG) + 4 Lys-tRNA(AAA) + 18 Lys-tRNA(AAG) + Met1-tRNA(AUG1) + 2 Phe-tRNA(UUC) + 4 Pro-tRNA(CCA) + 3 Ser-tRNA(UCC) + 2 Ser-tRNA(UCU) + 6 Thr-tRNA(ACC) + 4 Tyr-tRNA(UAC) + 4 Val-tRNA(GUC) + 4 Val-tRNA(GUU) + Cys-tRNA(UGU) + Ser-tRNA(AGU) => 561 H+ + 561 phosphate + 319 ADP + 242 GDP + 4 tRNA(AAA) + tRNA(AAC) + 18 tRNA(AAG) + 6 tRNA(ACC) + 11 tRNA(AGA) + 4 tRNA(AUC) + tRNA(AUG1) + tRNA(AUU) + 11 tRNA(CAA) + 4 tRNA(CCA) + tRNA(CUA) + 7 tRNA(GAA) + 2 tRNA(GAC) + tRNA(GAG) + 3 tRNA(GCC) + 10 tRNA(GCU) + 2 tRNA(GGU) + 4 tRNA(GUC) + 4 tRNA(GUU) + 4 tRNA(UAC) + 3 tRNA(UCC) + 2 tRNA(UCU) + tRNA(UUA) + 2 tRNA(UUC) + 11 tRNA(UUG) + tRNA(AGU) + tRNA(UGU) + YDL191W_peptide  (cytoplasm)
   Genes: Ribosome

13837. YDL191W folding (YDL191W_folding_cytoplasm)
   YDL191W_peptide => YDL191W_folding  (cytoplasm)

13838. biosynthesis L35 from YDL191W (YDL191W_biosynthesis)
   YDL191W_folding => L35  (cytoplasm)

13839. YDL191W Misfolding (YDL191W_misfolding_cytoplasm)
   YDL191W_folding => YDL191W_misfolding  (cytoplasm)

13840. YDL191W refolding (YDL191W_refolding_cytoplasm)
   YDL191W_misfolding => YDL191W_folding  (cytoplasm)

13841. YDL191W Misfolding degradation (YDL191W_degradation_misfolding_cytoplasm)
   YDL191W_misfolding => YDL191W_subunit  (cytoplasm)

13842. degradation of YDL191W Peptide (YDL191W_subunit_degradation)
   156 H2O + 156 ATP + YDL191W_subunit => 156 H+ + 156 phosphate + 8 L-glutamate + L-methionine + 13 L-alanine + 11 L-glutamine + 156 ADP + 2 L-aspartate + 2 L-glycine + 11 L-arginine + L-asparagine + 6 L-serine + L-cysteine + 5 L-isoleucine + 4 L-proline + 6 L-threonine + 4 L-tyrosine + 13 L-leucine + 22 L-lysine + 2 L-phenylalanine + 8 L-valine  (cytoplasm)
   Genes: Proteasome

13843. biosynthesis of YDL136W Peptide (YDL136W_translation)
   570 H2O + 328 ATP + 242 GTP + 3 Ala-tRNA(GCC) + 10 Ala-tRNA(GCU) + 11 Arg-tRNA(AGA) + Asn-tRNA(AAC) + 2 Asp-tRNA(GAC) + 11 Gln-tRNA(CAA) + 7 Glu-tRNA(GAA) + Glu-tRNA(GAG) + Gly-tRNA(GGC) + Gly-tRNA(GGU) + 5 Ile-tRNA(AUC) + Leu-tRNA(CUA) + 2 Leu-tRNA(UUA) + 10 Leu-tRNA(UUG) + 4 Lys-tRNA(AAA) + 18 Lys-tRNA(AAG) + Met1-tRNA(AUG1) + 2 Phe-tRNA(UUC) + 4 Pro-tRNA(CCA) + 3 Ser-tRNA(UCC) + 2 Ser-tRNA(UCU) + 6 Thr-tRNA(ACC) + 4 Tyr-tRNA(UAC) + 4 Val-tRNA(GUC) + 4 Val-tRNA(GUU) + Cys-tRNA(UGU) + Ser-tRNA(AGU) => 570 H+ + 570 phosphate + 328 ADP + 242 GDP + 4 tRNA(AAA) + tRNA(AAC) + 18 tRNA(AAG) + 6 tRNA(ACC) + 11 tRNA(AGA) + 5 tRNA(AUC) + tRNA(AUG1) + 11 tRNA(CAA) + 4 tRNA(CCA) + tRNA(CUA) + 7 tRNA(GAA) + 2 tRNA(GAC) + tRNA(GAG) + 3 tRNA(GCC) + 10 tRNA(GCU) + tRNA(GGC) + tRNA(GGU) + 4 tRNA(GUC) + 4 tRNA(GUU) + 4 tRNA(UAC) + 3 tRNA(UCC) + 2 tRNA(UCU) + 2 tRNA(UUA) + 2 tRNA(UUC) + 10 tRNA(UUG) + tRNA(AGU) + tRNA(UGU) + YDL136W_peptide  (cytoplasm)
   Genes: Ribosome

13844. YDL136W folding (YDL136W_folding_cytoplasm)
   YDL136W_peptide => YDL136W_folding  (cytoplasm)

13845. biosynthesis L35 from YDL136W (YDL136W_biosynthesis)
   YDL136W_folding => L35  (cytoplasm)

13846. YDL136W Misfolding (YDL136W_misfolding_cytoplasm)
   YDL136W_folding => YDL136W_misfolding  (cytoplasm)

13847. YDL136W refolding (YDL136W_refolding_cytoplasm)
   YDL136W_misfolding => YDL136W_folding  (cytoplasm)

13848. YDL136W Misfolding degradation (YDL136W_degradation_misfolding_cytoplasm)
   YDL136W_misfolding => YDL136W_subunit  (cytoplasm)

13849. degradation of YDL136W Peptide (YDL136W_subunit_degradation)
   156 H2O + 156 ATP + YDL136W_subunit => 156 H+ + 156 phosphate + 8 L-glutamate + L-methionine + 13 L-alanine + 11 L-glutamine + 156 ADP + 2 L-aspartate + 2 L-glycine + 11 L-arginine + L-asparagine + 6 L-serine + L-cysteine + 5 L-isoleucine + 4 L-proline + 6 L-threonine + 4 L-tyrosine + 13 L-leucine + 22 L-lysine + 2 L-phenylalanine + 8 L-valine  (cytoplasm)
   Genes: Proteasome

13850. biosynthesis of YMR194W Peptide (YMR194W_translation)
   402 H2O + 200 ATP + 202 GTP + 2 Ala-tRNA(GCC) + 9 Ala-tRNA(GCU) + 10 Arg-tRNA(AGA) + 2 Arg-tRNA(CGU) + 5 Asn-tRNA(AAC) + Asp-tRNA(GAU) + 5 Glu-tRNA(GAA) + 6 Gly-tRNA(GGU) + His-tRNA(CAC) + Ile-tRNA(AUA) + 3 Ile-tRNA(AUC) + 4 Ile-tRNA(AUU) + Leu-tRNA(CUA) + Leu-tRNA(UUA) + 4 Leu-tRNA(UUG) + 3 Lys-tRNA(AAA) + 11 Lys-tRNA(AAG) + Met1-tRNA(AUG1) + 2 Met2-tRNA(AUG) + 2 Phe-tRNA(UUC) + 3 Pro-tRNA(CCA) + Ser-tRNA(AGC) + Ser-tRNA(UCC) + 6 Ser-tRNA(UCU) + Thr-tRNA(ACA) + 4 Thr-tRNA(ACC) + Thr-tRNA(ACU) + 2 Tyr-tRNA(UAC) + Val-tRNA(GUA) + 4 Val-tRNA(GUC) + Val-tRNA(GUU) + Gly-tRNA(GGA) => 402 H+ + 402 phosphate + 200 ADP + 202 GDP + 3 tRNA(AAA) + 5 tRNA(AAC) + 11 tRNA(AAG) + tRNA(ACA) + 4 tRNA(ACC) + tRNA(ACU) + 10 tRNA(AGA) + tRNA(AGC) + tRNA(AUA) + 3 tRNA(AUC) + 2 tRNA(AUG) + tRNA(AUG1) + 4 tRNA(AUU) + tRNA(CAC) + 3 tRNA(CCA) + 2 tRNA(CGU) + tRNA(CUA) + 5 tRNA(GAA) + tRNA(GAU) + 2 tRNA(GCC) + 9 tRNA(GCU) + 6 tRNA(GGU) + tRNA(GUA) + 4 tRNA(GUC) + tRNA(GUU) + 2 tRNA(UAC) + tRNA(UCC) + 6 tRNA(UCU) + tRNA(UUA) + 2 tRNA(UUC) + 4 tRNA(UUG) + tRNA(GGA) + YMR194W_peptide  (cytoplasm)
   Genes: Ribosome

13851. YMR194W folding (YMR194W_folding_cytoplasm)
   YMR194W_peptide => YMR194W_folding  (cytoplasm)

13852. biosynthesis L36 from YMR194W (YMR194W_biosynthesis)
   YMR194W_folding => L36  (cytoplasm)

13853. YMR194W Misfolding (YMR194W_misfolding_cytoplasm)
   YMR194W_folding => YMR194W_misfolding  (cytoplasm)

13854. YMR194W refolding (YMR194W_refolding_cytoplasm)
   YMR194W_misfolding => YMR194W_folding  (cytoplasm)

13855. YMR194W Misfolding degradation (YMR194W_degradation_misfolding_cytoplasm)
   YMR194W_misfolding => YMR194W_subunit  (cytoplasm)

13856. degradation of YMR194W Peptide (YMR194W_subunit_degradation)
   130 H2O + 130 ATP + YMR194W_subunit => 130 H+ + 130 phosphate + 5 L-glutamate + 3 L-methionine + 11 L-alanine + 130 ADP + L-aspartate + 7 L-glycine + 12 L-arginine + 5 L-asparagine + 8 L-serine + L-histidine + 8 L-isoleucine + 3 L-proline + 6 L-threonine + 2 L-tyrosine + 6 L-leucine + 14 L-lysine + 2 L-phenylalanine + 6 L-valine  (cytoplasm)
   Genes: Proteasome

13857. biosynthesis of YPL249C-A Peptide (YPL249CA_translation)
   419 H2O + 217 ATP + 202 GTP + 7 Ala-tRNA(GCC) + 5 Ala-tRNA(GCU) + 10 Arg-tRNA(AGA) + 2 Arg-tRNA(CGU) + 5 Asn-tRNA(AAC) + Asp-tRNA(GAU) + Gln-tRNA(CAA) + 5 Glu-tRNA(GAA) + 7 Gly-tRNA(GGU) + His-tRNA(CAU) + 6 Ile-tRNA(AUC) + 2 Ile-tRNA(AUU) + 6 Leu-tRNA(UUG) + Lys-tRNA(AAA) + 13 Lys-tRNA(AAG) + Met1-tRNA(AUG1) + 2 Met2-tRNA(AUG) + 2 Phe-tRNA(UUC) + 3 Pro-tRNA(CCA) + 4 Ser-tRNA(UCC) + 3 Ser-tRNA(UCU) + 3 Thr-tRNA(ACC) + 2 Thr-tRNA(ACU) + Tyr-tRNA(UAC) + Tyr-tRNA(UAU) + 5 Val-tRNA(GUC) + Val-tRNA(GUU) => 419 H+ + 419 phosphate + 217 ADP + 202 GDP + tRNA(AAA) + 5 tRNA(AAC) + 13 tRNA(AAG) + 3 tRNA(ACC) + 2 tRNA(ACU) + 10 tRNA(AGA) + 6 tRNA(AUC) + 2 tRNA(AUG) + tRNA(AUG1) + 2 tRNA(AUU) + tRNA(CAA) + tRNA(CAU) + 3 tRNA(CCA) + 2 tRNA(CGU) + 5 tRNA(GAA) + tRNA(GAU) + 7 tRNA(GCC) + 5 tRNA(GCU) + 7 tRNA(GGU) + 5 tRNA(GUC) + tRNA(GUU) + tRNA(UAC) + tRNA(UAU) + 4 tRNA(UCC) + 3 tRNA(UCU) + 2 tRNA(UUC) + 6 tRNA(UUG) + YPL249C-A_peptide  (cytoplasm)
   Genes: Ribosome

13858. YPL249C-A folding (YPL249CA_folding_cytoplasm)
   YPL249C-A_peptide => YPL249C-A_folding  (cytoplasm)

13859. biosynthesis L36 from YPL249C-A (YPL249CA_biosynthesis)
   YPL249C-A_folding => L36  (cytoplasm)

13860. YPL249C-A Misfolding (YPL249CA_misfolding_cytoplasm)
   YPL249C-A_folding => YPL249C-A_misfolding  (cytoplasm)

13861. YPL249C-A refolding (YPL249CA_refolding_cytoplasm)
   YPL249C-A_misfolding => YPL249C-A_folding  (cytoplasm)

13862. YPL249C-A Misfolding degradation (YPL249CA_degradation_misfolding_cytoplasm)
   YPL249C-A_misfolding => YPL249C-A_subunit  (cytoplasm)

13863. degradation of YPL249C-A Peptide (YPL249CA_subunit_degradation)
   130 H2O + 130 ATP + YPL249C-A_subunit => 130 H+ + 130 phosphate + 5 L-glutamate + 3 L-methionine + 12 L-alanine + L-glutamine + 130 ADP + L-aspartate + 7 L-glycine + 12 L-arginine + 5 L-asparagine + 7 L-serine + L-histidine + 8 L-isoleucine + 3 L-proline + 5 L-threonine + 2 L-tyrosine + 6 L-leucine + 14 L-lysine + 2 L-phenylalanine + 6 L-valine  (cytoplasm)
   Genes: Proteasome

13864. biosynthesis of YLR185W Peptide (YLR185W_translation)
   354 H2O + 176 ATP + 178 GTP + Ala-tRNA(GCC) + 6 Ala-tRNA(GCU) + 8 Arg-tRNA(AGA) + 3 Arg-tRNA(CGU) + 4 Asn-tRNA(AAC) + 2 Gln-tRNA(CAA) + Gly-tRNA(GGC) + 9 Gly-tRNA(GGU) + 4 His-tRNA(CAC) + His-tRNA(CAU) + 2 Leu-tRNA(UUG) + 2 Lys-tRNA(AAA) + 9 Lys-tRNA(AAG) + Met1-tRNA(AUG1) + Met2-tRNA(AUG) + 4 Phe-tRNA(UUC) + Pro-tRNA(CCA) + Pro-tRNA(CCU) + 2 Ser-tRNA(UCA) + 3 Ser-tRNA(UCC) + 5 Ser-tRNA(UCU) + 3 Thr-tRNA(ACC) + 5 Thr-tRNA(ACU) + Trp-tRNA(UGG) + 2 Tyr-tRNA(UAC) + Tyr-tRNA(UAU) + 2 Val-tRNA(GUU) + 4 Cys-tRNA(UGU) => 354 H+ + 354 phosphate + 176 ADP + 178 GDP + 2 tRNA(AAA) + 4 tRNA(AAC) + 9 tRNA(AAG) + 3 tRNA(ACC) + 5 tRNA(ACU) + 8 tRNA(AGA) + tRNA(AUG) + tRNA(AUG1) + 2 tRNA(CAA) + 4 tRNA(CAC) + tRNA(CAU) + tRNA(CCA) + tRNA(CCU) + 3 tRNA(CGU) + tRNA(GCC) + 6 tRNA(GCU) + tRNA(GGC) + 9 tRNA(GGU) + 2 tRNA(GUU) + 2 tRNA(UAC) + tRNA(UAU) + 2 tRNA(UCA) + 3 tRNA(UCC) + 5 tRNA(UCU) + tRNA(UGG) + 4 tRNA(UUC) + 2 tRNA(UUG) + 4 tRNA(UGU) + YLR185W_peptide  (cytoplasm)
   Genes: Ribosome

13865. YLR185W folding (YLR185W_folding_cytoplasm)
   YLR185W_peptide => YLR185W_folding  (cytoplasm)

13866. biosynthesis L37 from YLR185W (YLR185W_biosynthesis)
   YLR185W_folding => L37  (cytoplasm)

13867. YLR185W Misfolding (YLR185W_misfolding_cytoplasm)
   YLR185W_folding => YLR185W_misfolding  (cytoplasm)

13868. YLR185W refolding (YLR185W_refolding_cytoplasm)
   YLR185W_misfolding => YLR185W_folding  (cytoplasm)

13869. YLR185W Misfolding degradation (YLR185W_degradation_misfolding_cytoplasm)
   YLR185W_misfolding => YLR185W_subunit  (cytoplasm)

13870. degradation of YLR185W Peptide (YLR185W_subunit_degradation)
   114 H2O + 114 ATP + YLR185W_subunit => 114 H+ + 114 phosphate + 2 L-methionine + 7 L-alanine + 2 L-glutamine + 114 ADP + 10 L-glycine + 11 L-arginine + 4 L-asparagine + 10 L-serine + 4 L-cysteine + 5 L-histidine + 2 L-proline + 8 L-threonine + L-tryptophan + 3 L-tyrosine + 2 L-leucine + 11 L-lysine + 4 L-phenylalanine + 2 L-valine  (cytoplasm)
   Genes: Proteasome

13871. biosynthesis of YDR500C Peptide (YDR500C_translation)
   417 H2O + 239 ATP + 178 GTP + Ala-tRNA(GCA) + Ala-tRNA(GCC) + 5 Ala-tRNA(GCU) + 8 Arg-tRNA(AGA) + 3 Arg-tRNA(CGU) + 4 Asn-tRNA(AAC) + 2 Gln-tRNA(CAA) + 9 Gly-tRNA(GGU) + 4 His-tRNA(CAC) + 2 His-tRNA(CAU) + 2 Leu-tRNA(UUG) + Lys-tRNA(AAA) + 10 Lys-tRNA(AAG) + Met1-tRNA(AUG1) + Met2-tRNA(AUG) + 3 Phe-tRNA(UUC) + Phe-tRNA(UUU) + Pro-tRNA(CCA) + Pro-tRNA(CCU) + Ser-tRNA(UCA) + 3 Ser-tRNA(UCC) + 6 Ser-tRNA(UCU) + 4 Thr-tRNA(ACC) + 5 Thr-tRNA(ACU) + Trp-tRNA(UGG) + Tyr-tRNA(UAC) + Tyr-tRNA(UAU) + Val-tRNA(GUC) + Val-tRNA(GUU) + 4 Cys-tRNA(UGU) => 417 H+ + 417 phosphate + 239 ADP + 178 GDP + tRNA(AAA) + 4 tRNA(AAC) + 10 tRNA(AAG) + 4 tRNA(ACC) + 5 tRNA(ACU) + 8 tRNA(AGA) + tRNA(AUG) + tRNA(AUG1) + 2 tRNA(CAA) + 4 tRNA(CAC) + 2 tRNA(CAU) + tRNA(CCA) + tRNA(CCU) + 3 tRNA(CGU) + tRNA(GCA) + tRNA(GCC) + 5 tRNA(GCU) + 9 tRNA(GGU) + tRNA(GUC) + tRNA(GUU) + tRNA(UAC) + tRNA(UAU) + tRNA(UCA) + 3 tRNA(UCC) + 6 tRNA(UCU) + tRNA(UGG) + 3 tRNA(UUC) + 2 tRNA(UUG) + tRNA(UUU) + 4 tRNA(UGU) + YDR500C_peptide  (cytoplasm)
   Genes: Ribosome

13872. YDR500C folding (YDR500C_folding_cytoplasm)
   YDR500C_peptide => YDR500C_folding  (cytoplasm)

13873. biosynthesis L37 from YDR500C (YDR500C_biosynthesis)
   YDR500C_folding => L37  (cytoplasm)

13874. YDR500C Misfolding (YDR500C_misfolding_cytoplasm)
   YDR500C_folding => YDR500C_misfolding  (cytoplasm)

13875. YDR500C refolding (YDR500C_refolding_cytoplasm)
   YDR500C_misfolding => YDR500C_folding  (cytoplasm)

13876. YDR500C Misfolding degradation (YDR500C_degradation_misfolding_cytoplasm)
   YDR500C_misfolding => YDR500C_subunit  (cytoplasm)

13877. degradation of YDR500C Peptide (YDR500C_subunit_degradation)
   114 H2O + 114 ATP + YDR500C_subunit => 114 H+ + 114 phosphate + 2 L-methionine + 7 L-alanine + 2 L-glutamine + 114 ADP + 9 L-glycine + 11 L-arginine + 4 L-asparagine + 10 L-serine + 4 L-cysteine + 6 L-histidine + 2 L-proline + 9 L-threonine + L-tryptophan + 2 L-tyrosine + 2 L-leucine + 11 L-lysine + 4 L-phenylalanine + 2 L-valine  (cytoplasm)
   Genes: Proteasome

13878. biosynthesis of YLR325C Peptide (YLR325C_translation)
   340 H2O + 182 ATP + 158 GTP + 2 Ala-tRNA(GCC) + 4 Ala-tRNA(GCU) + 6 Arg-tRNA(AGA) + 4 Asn-tRNA(AAC) + 2 Asp-tRNA(GAC) + Asp-tRNA(GAU) + 3 Gln-tRNA(CAA) + 2 Glu-tRNA(GAA) + Gly-tRNA(GGC) + 2 Gly-tRNA(GGU) + 4 Ile-tRNA(AUC) + Ile-tRNA(AUU) + Leu-tRNA(UUA) + 8 Leu-tRNA(UUG) + 4 Lys-tRNA(AAA) + 9 Lys-tRNA(AAG) + Met1-tRNA(AUG1) + 2 Phe-tRNA(UUC) + Phe-tRNA(UUU) + 3 Pro-tRNA(CCA) + 4 Ser-tRNA(UCU) + 4 Thr-tRNA(ACC) + 3 Thr-tRNA(ACU) + Tyr-tRNA(UAC) + 5 Val-tRNA(GUU) => 340 H+ + 340 phosphate + 182 ADP + 158 GDP + 4 tRNA(AAA) + 4 tRNA(AAC) + 9 tRNA(AAG) + 4 tRNA(ACC) + 3 tRNA(ACU) + 6 tRNA(AGA) + 4 tRNA(AUC) + tRNA(AUG1) + tRNA(AUU) + 3 tRNA(CAA) + 3 tRNA(CCA) + 2 tRNA(GAA) + 2 tRNA(GAC) + tRNA(GAU) + 2 tRNA(GCC) + 4 tRNA(GCU) + tRNA(GGC) + 2 tRNA(GGU) + 5 tRNA(GUU) + tRNA(UAC) + 4 tRNA(UCU) + tRNA(UUA) + 2 tRNA(UUC) + 8 tRNA(UUG) + tRNA(UUU) + YLR325C_peptide  (cytoplasm)
   Genes: Ribosome

13879. YLR325C folding (YLR325C_folding_cytoplasm)
   YLR325C_peptide => YLR325C_folding  (cytoplasm)

13880. biosynthesis L38 from YLR325C (YLR325C_biosynthesis)
   YLR325C_folding => L38  (cytoplasm)

13881. YLR325C Misfolding (YLR325C_misfolding_cytoplasm)
   YLR325C_folding => YLR325C_misfolding  (cytoplasm)

13882. YLR325C refolding (YLR325C_refolding_cytoplasm)
   YLR325C_misfolding => YLR325C_folding  (cytoplasm)

13883. YLR325C Misfolding degradation (YLR325C_degradation_misfolding_cytoplasm)
   YLR325C_misfolding => YLR325C_subunit  (cytoplasm)

13884. degradation of YLR325C Peptide (YLR325C_subunit_degradation)
   101 H2O + 101 ATP + YLR325C_subunit => 101 H+ + 101 phosphate + 2 L-glutamate + L-methionine + 6 L-alanine + 3 L-glutamine + 101 ADP + 3 L-aspartate + 3 L-glycine + 6 L-arginine + 4 L-asparagine + 4 L-serine + 5 L-isoleucine + 3 L-proline + 7 L-threonine + L-tyrosine + 9 L-leucine + 13 L-lysine + 3 L-phenylalanine + 5 L-valine  (cytoplasm)
   Genes: Proteasome

13885. biosynthesis of YJL189W Peptide (YJL189W_translation)
   262 H2O + 158 ATP + 104 GTP + 5 Ala-tRNA(GCU) + 8 Arg-tRNA(AGA) + Arg-tRNA(CGU) + 6 Asn-tRNA(AAC) + 4 Gln-tRNA(CAA) + 4 Ile-tRNA(AUC) + 2 Leu-tRNA(UUG) + Lys-tRNA(AAA) + 7 Lys-tRNA(AAG) + Met1-tRNA(AUG1) + 2 Met2-tRNA(AUG) + Phe-tRNA(UUC) + 2 Pro-tRNA(CCA) + Ser-tRNA(UCU) + 2 Thr-tRNA(ACC) + Thr-tRNA(ACU) + 2 Trp-tRNA(UGG) + Tyr-tRNA(UAC) => 262 H+ + 262 phosphate + 158 ADP + 104 GDP + tRNA(AAA) + 6 tRNA(AAC) + 7 tRNA(AAG) + 2 tRNA(ACC) + tRNA(ACU) + 8 tRNA(AGA) + 4 tRNA(AUC) + 2 tRNA(AUG) + tRNA(AUG1) + 4 tRNA(CAA) + 2 tRNA(CCA) + tRNA(CGU) + 5 tRNA(GCU) + tRNA(UAC) + tRNA(UCU) + 2 tRNA(UGG) + tRNA(UUC) + 2 tRNA(UUG) + YJL189W_peptide  (cytoplasm)
   Genes: Ribosome

13886. YJL189W folding (YJL189W_folding_cytoplasm)
   YJL189W_peptide => YJL189W_folding  (cytoplasm)

13887. biosynthesis L39 from YJL189W (YJL189W_biosynthesis)
   YJL189W_folding => L39  (cytoplasm)

13888. YJL189W Misfolding (YJL189W_misfolding_cytoplasm)
   YJL189W_folding => YJL189W_misfolding  (cytoplasm)

13889. YJL189W refolding (YJL189W_refolding_cytoplasm)
   YJL189W_misfolding => YJL189W_folding  (cytoplasm)

13890. YJL189W Misfolding degradation (YJL189W_degradation_misfolding_cytoplasm)
   YJL189W_misfolding => YJL189W_subunit  (cytoplasm)

13891. degradation of YJL189W Peptide (YJL189W_subunit_degradation)
   66 H2O + 66 ATP + YJL189W_subunit => 66 H+ + 66 phosphate + 3 L-methionine + 5 L-alanine + 4 L-glutamine + 66 ADP + 9 L-arginine + 6 L-asparagine + L-serine + 4 L-isoleucine + 2 L-proline + 3 L-threonine + 2 L-tryptophan + L-tyrosine + 2 L-leucine + 8 L-lysine + L-phenylalanine  (cytoplasm)
   Genes: Proteasome

13892. biosynthesis of YIL148W Peptide (YIL148W_translation)
   688 H2O + 430 ATP + 258 GTP + 5 Ala-tRNA(GCU) + 8 Arg-tRNA(AGA) + 2 Arg-tRNA(CGU) + 4 Asn-tRNA(AAC) + Asn-tRNA(AAU) + 7 Asp-tRNA(GAC) + 7 Gln-tRNA(CAA) + 6 Glu-tRNA(GAA) + 7 Gly-tRNA(GGU) + 2 His-tRNA(CAC) + 4 Ile-tRNA(AUC) + 5 Ile-tRNA(AUU) + 2 Leu-tRNA(UUA) + 12 Leu-tRNA(UUG) + 4 Lys-tRNA(AAA) + 13 Lys-tRNA(AAG) + Met1-tRNA(AUG1) + 2 Phe-tRNA(UUU) + 5 Pro-tRNA(CCA) + Pro-tRNA(CCU) + Ser-tRNA(UCA) + 2 Ser-tRNA(UCC) + 5 Ser-tRNA(UCU) + 4 Thr-tRNA(ACC) + 5 Thr-tRNA(ACU) + 2 Tyr-tRNA(UAC) + Tyr-tRNA(UAU) + 3 Val-tRNA(GUC) + 2 Val-tRNA(GUU) + Cys-tRNA(UGC) + 4 Cys-tRNA(UGU) => 688 H+ + 688 phosphate + 430 ADP + 258 GDP + 4 tRNA(AAA) + 4 tRNA(AAC) + 13 tRNA(AAG) + tRNA(AAU) + 4 tRNA(ACC) + 5 tRNA(ACU) + 8 tRNA(AGA) + 4 tRNA(AUC) + tRNA(AUG1) + 5 tRNA(AUU) + 7 tRNA(CAA) + 2 tRNA(CAC) + 5 tRNA(CCA) + tRNA(CCU) + 2 tRNA(CGU) + 6 tRNA(GAA) + 7 tRNA(GAC) + 5 tRNA(GCU) + 7 tRNA(GGU) + 3 tRNA(GUC) + 2 tRNA(GUU) + 2 tRNA(UAC) + tRNA(UAU) + tRNA(UCA) + 2 tRNA(UCC) + 5 tRNA(UCU) + 2 tRNA(UUA) + 12 tRNA(UUG) + 2 tRNA(UUU) + tRNA(UGC) + 4 tRNA(UGU) + YIL148W_peptide  (cytoplasm)
   Genes: Ribosome

13893. YIL148W folding (YIL148W_folding_cytoplasm)
   YIL148W_peptide => YIL148W_folding  (cytoplasm)

13894. biosynthesis L40 from YIL148W (YIL148W_biosynthesis)
   YIL148W_folding => L40  (cytoplasm)

13895. YIL148W Misfolding (YIL148W_misfolding_cytoplasm)
   YIL148W_folding => YIL148W_misfolding  (cytoplasm)

13896. YIL148W refolding (YIL148W_refolding_cytoplasm)
   YIL148W_misfolding => YIL148W_folding  (cytoplasm)